Path2Models BMID000000142490: Fluorobenzoate degradation
Organism: Escherichia coli O7:K1 str. CE10
2 reactions and 2 genes.
The model assigns no subsystems; reactions are grouped by the KEGG pathway of their KEGG reaction, so a group may be only a fragment of its pathway. Arrows are two-way because the pipeline did not curate directions.

- H2O + 4-Fluoromuconolactone <=> 2 H(+) + maleylacetate + fluoride in the intracellular. 4-fluoromuconolactone lactonohydrolase (EC 3.1.1.45), encoded by CE10_3532 or CE10_4485.
- H2O + 5-Fluoromuconolactone <=> 2 H(+) + maleylacetate + fluoride in the intracellular. 5-fluoromuconolactone lactonohydrolase (EC 3.1.1.45), encoded by CE10_3532 or CE10_4485.